One subsystem of Generated from BioCyc Pathway/Genome Database (SystemsBioinformatics/pub-data), a genome-scale metabolic model of Lactiplantibacillus plantarum WCFS1: 4 reactions and 1 gene.

- L-aspartate + oxygen → 2-iminosuccinate + hydrogen peroxide + H+ in the CCO-CYTOSOL. L-aspartate oxidase (EC 1.4.3.16), no gene assigned. BIOCYC: L-ASPARTATE-OXID-RXN
- 2-iminosuccinate + glycerone phosphate → quinolinate + phosphate + 2 H2O in the CCO-CYTOSOL. quinolinate synthase (EC 2.5.1.72), no gene assigned. BIOCYC: QUINOLINATE-SYNTHA-RXN
- quinolinate + 5-phospho-alpha-D-ribose 1-diphosphate + 2 H+ → beta-nicotinate D-ribonucleotide + CO2 + diphosphate in the CCO-CYTOSOL. Nicotinate-nucleotide:pyrophosphate phosphoribosyltransferase (EC 2.4.2.19), no gene assigned. BIOCYC: QUINOPRIBOTRANS-RXN
- nicotinate adenine dinucleotide + ammonium + ATP → NAD+ + H+ + diphosphate + AMP in the CCO-CYTOSOL. Deamino-NAD+:ammonia ligase (AMP-forming) (EC 6.3.1.5), encoded by lp_0566. BIOCYC: NAD-SYNTH-NH3-RXN

Subsystem: NAD de novo biosynthesis I (from aspartate)